Nucleotide Salvage Pathway in Escherichia coli
Subsystem of Escherichia coli str. K-12 substr. MG1655 (BT287/gem_fork), a genome-scale metabolic model of Escherichia coli. It holds 150 reactions and 99 genes.

reaction | equation | compartment | EC | gene rule | PMID
NDP3: Nucleoside diphosphatase  GDP | GDP + H2O → GMP + H+ + Phosphate | cytosol | 3.6.1.42, 3.6.1.5, 3.6.1.6 | nudJ [b1134] or yibQ [b3614] | -
NTD9: 5'-nucleotidase (GMP) | GMP + H2O → Guanosine + Phosphate | cytosol | 3.1.3.5 | yfdR [b2361] or umpG [b2744] or yrfG [b3399] or umpH [b0675] | -
PUNP3: Purine-nucleoside phosphorylase (Guanosine) | Guanosine + Phosphate ⇌ Guanine + Alpha-D-Ribose 1-phosphate | cytosol | 2.4.2.1, 2.4.2.15 | xapA [b2407] or deoD [b4384] | -
GUAD: Guanine deaminase | Guanine + H2O + H+ → Ammonium + Xanthine | cytosol | 3.5.4.3 | guaD [b2883] | -
XPPT: Xanthine phosphoribosyltransferase | 5-Phospho-alpha-D-ribose 1-diphosphate + Xanthine → Diphosphate + Xanthosine 5'-phosphate | cytosol | 2.4.2.22, 2.4.2.8 | gpt [b0238] | -
NTD10: 5'-nucleotidase (XMP) | H2O + Xanthosine 5'-phosphate → Phosphate + Xanthosine | cytosol | 3.1.3.5 | umpG [b2744] | -
PUNP7: Purine-nucleoside phosphorylase (Xanthosine) | Phosphate + Xanthosine ⇌ Alpha-D-Ribose 1-phosphate + Xanthine | cytosol | 2.4.2.-, 2.4.2.1 | xapA [b2407] | -
PYNP2r: Pyrimidine-nucleoside phosphorylase (uracil) | Phosphate + Uridine ⇌ Alpha-D-Ribose 1-phosphate + Uracil | cytosol | 2.4.2.2, 2.4.2.3 | udp [b3831] | -
PUNP5: Purine-nucleoside phosphorylase (Inosine) | Inosine + Phosphate ⇌ Hypoxanthine + Alpha-D-Ribose 1-phosphate | cytosol | 2.4.2.1, 2.4.2.15 | xapA [b2407] or deoD [b4384] | -
HXPRT: Hypoxanthine phosphoribosyltransferase (Hypoxanthine) | Hypoxanthine + 5-Phospho-alpha-D-ribose 1-diphosphate → IMP + Diphosphate | cytosol | 2.4.2.8 | gpt [b0238] or hpt [b0125] | -
NTD11: 5'-nucleotidase (IMP) | H2O + IMP → Inosine + Phosphate | cytosol | 3.1.3.5, 3.1.3.99 | umpG [b2744] or yrfG [b3399] | -
INSK: Insosine kinase | ATP + Inosine → ADP + H+ + IMP | cytosol | 2.7.1.73 | gsk [b0477] | -
INSH: Inosine hydrolase | H2O + Inosine → Hypoxanthine + D-Ribose | cytosol | 3.2.2.1, 3.2.2.2, 3.2.2.8 | rihC [b0030] | -
PUNP6: Purine-nucleoside phosphorylase (Deoxyinosine) | Deoxyinosine + Phosphate ⇌ 2-Deoxy-D-ribose 1-phosphate + Hypoxanthine | cytosol | 2.4.2.1, 2.4.2.4 | deoD [b4384] or xapA [b2407] | -
TMDPP: Thymidine phosphorylase | Phosphate + Thymidine ⇌ 2-Deoxy-D-ribose 1-phosphate + Thymine | cytosol | 2.4.2.2, 2.4.2.4 | deoA [b4382] | -
DURIPP: Deoxyuridine phosphorylase | Deoxyuridine + Phosphate ⇌ 2-Deoxy-D-ribose 1-phosphate + Uracil | cytosol | 2.4.2.1, 2.4.2.2, 2.4.2.3 | deoA [b4382] or deoD [b4384] | -
PUNP2: Purine-nucleoside phosphorylase (Deoxyadenosine) | Deoxyadenosine + Phosphate ⇌ 2-Deoxy-D-ribose 1-phosphate + Adenine | cytosol | 2.4.2.1 | deoD [b4384] | -
PUNP4: Purine-nucleoside phosphorylase (Deoxyguanosine) | Deoxyguanosine + Phosphate ⇌ 2-Deoxy-D-ribose 1-phosphate + Guanine | cytosol | 2.4.2.1, 2.4.2.4 | xapA [b2407] or deoD [b4384] | -
GUAPRT: Guanine phosphoribosyltransferase | Guanine + 5-Phospho-alpha-D-ribose 1-diphosphate → GMP + Diphosphate | cytosol | 2.4.2.22, 2.4.2.7, 2.4.2.8 | hpt [b0125] or gpt [b0238] | -
GK1: Guanylate kinase (GMP:ATP) | ATP + GMP ⇌ ADP + GDP | cytosol | 2.7.4.8 | gmk [b3648] | -
PUNP1: Purine-nucleoside phosphorylase (Adenosine) | Adenosine + Phosphate ⇌ Adenine + Alpha-D-Ribose 1-phosphate | cytosol | 2.4.2.1 | deoD [b4384] | -
ADPT: Adenine phosphoribosyltransferase | Adenine + 5-Phospho-alpha-D-ribose 1-diphosphate → AMP + Diphosphate | cytosol | 2.4.2.7, 2.4.2.8 | apt [b0469] | -
ADD: Adenine deaminase | Adenine + H2O + H+ → Hypoxanthine + Ammonium | cytosol | 3.5.4.2 | adeD [b3665] | -
HXAND: Hypoxanthine dehydrogenase | H2O + Hypoxanthine + Nicotinamide adenine dinucleotide → H+ + Nicotinamide adenine dinucleotide - reduced + Xanthine | cytosol | 1.17.1.4 | xdhB [b2867] and xdhA [b2866] and xdhC [b2868] | -
XAND: Xanthine dehydrogenase | H2O + Nicotinamide adenine dinucleotide + Xanthine → H+ + Nicotinamide adenine dinucleotide - reduced + Urate | cytosol | 1.17.1.4 | xdhB [b2867] and xdhA [b2866] and xdhC [b2868] | -
UPPRT: Uracil phosphoribosyltransferase | 5-Phospho-alpha-D-ribose 1-diphosphate + Uracil → Diphosphate + UMP | cytosol | 2.4.2.9 | upp [b2498] | -
NTD2: 5'-nucleotidase (UMP) | H2O + UMP → Phosphate + Uridine | cytosol | 3.1.3.5 | yjjG [b4374] or umpG [b2744] or umpH [b0675] | -
URIK1: Uridine kinase  ATPUridine | ATP + Uridine → ADP + H+ + UMP | cytosol | 2.7.1.213, 2.7.1.48 | udk [b2066] | -
UMPK: UMP kinase | ATP + UMP ⇌ ADP + UDP | cytosol | 2.7.4.14, 2.7.4.22, 2.7.4.4 | cmk [b0910] or pyrH [b0171] | -
URIK2: Uridine kinase (GTP:Uridine) | GTP + Uridine → GDP + H+ + UMP | cytosol | 2.7.1.48 | udk [b2066] | -
DURADx: Dihydrouracil dehydrogenase (NAD) | 5,6-dihydrouracil + Nicotinamide adenine dinucleotide ⇌ H+ + Nicotinamide adenine dinucleotide - reduced + Uracil | cytosol | 1.3.1.1 | preA [b2147] and preT [b2146] | -
PYROX: Pyrimidine oxygenase | H+ + Nicotinamide adenine dinucleotide - reduced + O2 + Uracil → Nicotinamide adenine dinucleotide + Ureidoacrylate peracid | cytosol | - | rutF [b1007] and rutA [b1012] | -
URACPAH: Peroxyureidoacrylate hydrolase | H2O + Ureidoacrylate peracid → Carbamate + H+ + Peroxyaminoacrylate | cytosol | 3.5.1.110 | rutB [b1011] | -
CBMD: Carbamate deaminase | Carbamate + 2 H+ → CO2 + Ammonium | cytosol | 3.5.1.110, 4.2.1.104 | none (spontaneous) | -
POAACR: Peroxyaminoacrylate reductase | Nicotinamide adenine dinucleotide - reduced + Peroxyaminoacrylate → 3-Aminoacrylate + H2O + Nicotinamide adenine dinucleotide | cytosol | - | rutC [b1010] | -
3AMACHYD: 3-aminoacrylate hydrolase | 3-Aminoacrylate + H2O + H+ → Malonate semialdehyde + Ammonium | cytosol | 3.5.1.- | rutD [b1009] | -
MSAR: Malonic semialdehyde reductase | H+ + Malonate semialdehyde + Nicotinamide adenine dinucleotide phosphate - reduced → 3-Hydroxypropanoate + Nicotinamide adenine dinucleotide phosphate | cytosol | 1.1.1.-, 1.1.1.298 | rutE [b1008] or ydfG [b1539] | -
XTSNH: Xanthosine hydrolase | H2O + Xanthosine → D-Ribose + Xanthine | cytosol | 3.2.2.1 | rihC [b0030] | -
GSNK: Guanosine kinase | ATP + Guanosine → ADP + GMP + H+ | cytosol | 2.7.1.73 | gsk [b0477] | -
NDP7: Nucleoside diphosphatase  UDP | H2O + UDP → H+ + Phosphate + UMP | cytosol | 3.1.3.2, 3.6.1.5, 3.6.1.6 | yibQ [b3614] | -
NTPP2: Nucleoside triphosphate pyrophosphorylase (gtp) | GTP + H2O → GMP + H+ + Diphosphate | cytosol | 3.6.1.-, 3.6.1.8, 3.6.1.9 | mutT [b0099] or mazG [b2781] | -
NTPTP2: Nucleoside triphosphate tripolyhydrolase | GTP + H2O → Guanosine + Inorganic triphosphate | cytosol | - | dgt [b0160] | -
RNDR1: Ribonucleoside-diphosphate reductase (ADP) | ADP + Reduced thioredoxin → DADP + H2O + Oxidized thioredoxin | cytosol | 1.17.4.1 | (trxC [b2582] and nrdB [b2235] and nrdA [b2234]) or (trxA [b3781] and nrdB [b2235] and nrdA [b2234]) | -
NDPK8: Nucleoside-diphosphate kinase (ATP:dADP) | ATP + DADP ⇌ ADP + DATP | cytosol | 2.7.4.6 | adk [b0474] or ndk [b2518] | -
DATPHs: DATP amine hydrolysis (spontaneous) | DATP + H2O + H+ → DITP(4-) + Ammonium | cytosol | - | none (spontaneous) | -
NTPP10: Nucleoside triphosphate pyrophosphorylase (ditp) | DITP(4-) + H2O → DIMP C10H12N4O7P + H+ + Diphosphate | cytosol | 3.6.1.-, 3.6.1.66 | rdgB [b2954] | -
NTD12: 5'-nucleotidase (dIMP) | DIMP C10H12N4O7P + H2O → Deoxyinosine + Phosphate | cytosol | - | yrfG [b3399] or umpG [b2744] or yfbR [b2291] or yfdR [b2361] | -
NTP11: Nucleoside-triphosphatase (dITP) | DITP(4-) + H2O → DIDP; 2'-deoxyinosine-5'-diphosphate(3-) + H+ + Phosphate | cytosol | - | yjjX [b4394] | -
NTPP5: Nucleoside triphosphate pyrophosphorylase (datp) | DATP + H2O → DAMP + H+ + Diphosphate | cytosol | 3.6.1.19, 3.6.1.9 | nudB [b1865] or mazG [b2781] | -
NTD6: 5'-nucleotidase (dAMP) | DAMP + H2O → Deoxyadenosine + Phosphate | cytosol | 3.1.3.5, 3.1.3.89 | yfbR [b2291] or umpG [b2744] or yfdR [b2361] | -
DADA: Deoxyadenosine deaminase | Deoxyadenosine + H2O + H+ → Deoxyinosine + Ammonium | cytosol | 3.5.4.4 | add [b1623] | -
DADK: Deoxyadenylate kinase | ATP + DAMP ⇌ ADP + DADP | cytosol | 2.7.4.11, 2.7.4.13, 2.7.4.3 | adk [b0474] | -
RNDR4: Ribonucleoside-diphosphate reductase (UDP) | Reduced thioredoxin + UDP → DUDP + H2O + Oxidized thioredoxin | cytosol | 1.17.4.1 | (trxA [b3781] and nrdB [b2235] and nrdA [b2234]) or (nrdB [b2235] and nrdA [b2234] and trxC [b2582]) | -
NDPK6: Nucleoside-diphosphate kinase (ATP:dUDP) | ATP + DUDP ⇌ ADP + DUTP | cytosol | 2.7.4.6 | adk [b0474] or ndk [b2518] | -
DUTPDP: DUTP diphosphatase | DUTP + H2O → DUMP + H+ + Diphosphate | cytosol | 3.6.1.-, 3.6.1.23, 3.6.1.9 | dut [b3640] or nudI [b2251] | -
TMDS: Thymidylate synthase | DUMP + 5,10-Methylenetetrahydrofolate → 7,8-Dihydrofolate + DTMP | cytosol | 2.1.1.45 | thyA [b2827] | -
NTD5: 5'-nucleotidase (dTMP) | DTMP + H2O → Phosphate + Thymidine | cytosol | 3.1.3.35, 3.1.3.5, 3.1.3.89 | yfbR [b2291] or umpG [b2744] or yjjG [b4374] or yfdR [b2361] | -
TMDK1: Thymidine kinase (ATP:thymidine) | ATP + Thymidine → ADP + DTMP + H+ | cytosol | 2.7.1.145, 2.7.1.21 | tdk [b1238] | -
DTMPK: DTMP kinase | ATP + DTMP ⇌ ADP + DTDP | cytosol | 2.7.4.12, 2.7.4.13, 2.7.4.9 | tmk [b1098] | -
NDPK4: Nucleoside-diphosphate kinase (ATP:dTDP) | ATP + DTDP ⇌ ADP + DTTP | cytosol | 2.7.4.6 | adk [b0474] or ndk [b2518] | -
NTPP7: Nucleoside triphosphate pyrophosphorylase (dttp) | DTTP + H2O → DTMP + H+ + Diphosphate | cytosol | 3.6.1.19, 3.6.1.9 | nudI [b2251] or mazG [b2781] or yhdE [b3248] | -
PYK6: RE2954 | DTDP + H+ + Phosphoenolpyruvate → DTTP + Pyruvate | cytosol | - | pykA [b1854] | -
NTD1: 5'-nucleotidase (dUMP) | DUMP + H2O → Deoxyuridine + Phosphate | cytosol | 3.1.3.5, 3.1.3.89 | yfbR [b2291] or umpG [b2744] or yjjG [b4374] or yfdR [b2361] | -
DURIK1: Deoxyuridine kinase (ATP:Deoxyuridine) | ATP + Deoxyuridine → ADP + DUMP + H+ | cytosol | 2.7.1.145, 2.7.1.21 | tdk [b1238] | -
NTD4: 5'-nucleotidase (CMP) | CMP + H2O → Cytidine + Phosphate | cytosol | 3.1.3.5, 3.1.3.91 | umpG [b2744] or umpH [b0675] | -
CYTDK1: ATP:cytidine 5'-phosphotransferase | ATP + Cytidine → ADP + CMP + H+ | cytosol | 2.7.1.213, 2.7.1.48 | udk [b2066] | -
CYTDK2: Cytidine kinase (GTP) | Cytidine + GTP → CMP + GDP + H+ | cytosol | 2.7.1.213, 2.7.1.48 | udk [b2066] | -
CYTD: Cytidine deaminase | Cytidine + H2O + H+ → Ammonium + Uridine | cytosol | 3.5.4.5 | cdd [b2143] | -
CMPN: CMP nucleosidase | CMP + H2O → Cytosine + Alpha-D-Ribose 5-phosphate | cytosol | 3.2.2.10 | - | -
CSND: Cytosine deaminase | Cytosine + H2O + H+ → Ammonium + Uracil | cytosol | 3.5.4.1 | codA [b0337] | -
ADK1: Adenylate kinase | AMP + ATP ⇌ 2 ADP | cytosol | 2.7.4.3 | adk [b0474] | -
GP4GH: Gp4G hydrolase | P1,P4-Bis(5'-guanosyl) tetraphosphate + H2O → 2 GDP + 2 H+ | cytosol | - | apaH [b0049] | -
CYTK1: Cytidylate kinase (CMP) | ATP + CMP ⇌ ADP + CDP | cytosol | 2.7.4.14, 2.7.4.25 | cmk [b0910] | -
CDPPH: CDP phosphohydrolase | CDP + H2O → CMP + H+ + Phosphate | cytosol | 3.6.1.5, 3.6.1.6 | yibQ [b3614] | -
RNDR3: Ribonucleoside-diphosphate reductase (CDP) | CDP + Reduced thioredoxin → DCDP + H2O + Oxidized thioredoxin | cytosol | 1.17.4.1 | (trxA [b3781] and nrdB [b2235] and nrdA [b2234]) or (trxC [b2582] and nrdB [b2235] and nrdA [b2234]) | -
CYTK2: Cytidylate kinase (dCMP) | ATP + DCMP ⇌ ADP + DCDP | cytosol | 2.7.4.13, 2.7.4.14, 2.7.4.25 | cmk [b0910] | -
NDPK7: Nucleoside-diphosphate kinase (ATP:dCDP) | ATP + DCDP ⇌ ADP + DCTP | cytosol | 2.7.4.6 | adk [b0474] or ndk [b2518] | -
NTPP3: Nucleoside triphosphate pyrophosphorylase (dctp) | DCTP + H2O → DCMP + H+ + Diphosphate | cytosol | 3.6.1.12, 3.6.1.65, 3.6.1.9 | mazG [b2781] or nudI [b2251] or nudG [b1759] | -
NTD3: 5'-nucleotidase (dCMP) | DCMP + H2O → Deoxycytidine + Phosphate | cytosol | 3.1.3.5, 3.1.3.89 | yfbR [b2291] or umpG [b2744] or yfdR [b2361] | -
DCYTD: Deoxycytidine deaminase | Deoxycytidine + H2O + H+ → Deoxyuridine + Ammonium | cytosol | 3.5.4.5 | cdd [b2143] | -
DCTPD: DCTP deaminase | DCTP + H2O + H+ → DUTP + Ammonium | cytosol | 3.5.4.13 | dcd [b2065] | -
NDPK3: Nucleoside-diphosphate kinase (ATP:CDP) | ATP + CDP ⇌ ADP + CTP | cytosol | 2.7.4.6 | ndk [b2518] or adk [b0474] | -
NTPP4: Nucleoside triphosphate pyrophosphorylase (ctp) | CTP + H2O → CMP + H+ + Diphosphate | cytosol | 3.6.1.65, 3.6.1.8, 3.6.1.9 | nudG [b1759] or mazG [b2781] | -
NTP5: Nucleoside-triphosphatase (CTP) | CTP + H2O → CDP + H+ + Phosphate | cytosol | 3.6.1.15, 3.6.1.5 | rsgA [b4161] | -
RNDR3b: Ribonucleoside-diphosphate reductase (CDP) (glutaredoxin) | CDP + Glutaredoxin (reduced) → DCDP + Glutaredoxin (oxidized) + H2O | cytosol | - | (nrdF [b2676] and nrdE [b2675] and grxB [b1064]) or (grxA [b0849] and nrdF [b2676] and nrdE [b2675]) or (nrdF [b2676] and nrdE [b2675] and grxC [b3610]) or (nrdF [b2676] and nrdE [b2675] and grxD [b1654]) | -
PYK4: Pyruvate kinase(4) | CDP + H+ + Phosphoenolpyruvate → CTP + Pyruvate | cytosol | 2.7.1.40 | pykA [b1854] | -
RNTR3c2: Ribonucleoside-triphosphate reductase (CTP) (flavodoxin) | CTP + 2 Flavodoxin reduced + 2 H+ → DCTP + 2 Flavodoxin semi oxidized + H2O | cytosol | - | (fldB [b2895] and nrdD [b4238]) or (nrdD [b4238] and fpr [b3924] and fldA [b0684] and nrdG [b4237]) or (nrdD [b4238] and fpr [b3924] and fldB [b2895] and nrdG [b4237]) or (fldA [b0684] and nrdD [b4238]) | -
NDPK2: Nucleoside-diphosphate kinase (ATP:UDP) | ATP + UDP ⇌ ADP + UTP | cytosol | 2.7.4.6 | adk [b0474] or ndk [b2518] | -
NTPP8: Nucleoside triphosphate pyrophosphorylase (utp) | H2O + UTP → H+ + Diphosphate + UMP | cytosol | 3.6.1.8, 3.6.1.9 | mazG [b2781] or yhdE [b3248] | -
RNTR4c2: Ribonucleoside-triphosphate reductase (UTP) (flavodoxin) | 2 Flavodoxin reduced + 2 H+ + UTP → DUTP + 2 Flavodoxin semi oxidized + H2O | cytosol | - | (fldA [b0684] and nrdD [b4238]) or (nrdD [b4238] and fpr [b3924] and fldA [b0684] and nrdG [b4237]) or (nrdD [b4238] and fpr [b3924] and fldB [b2895] and nrdG [b4237]) or (fldB [b2895] and nrdD [b4238]) | -
NDPK1: Nucleoside-diphosphate kinase (ATP:GDP) | ATP + GDP ⇌ ADP + GTP | cytosol | 2.7.4.6 | adk [b0474] or ndk [b2518] | -
AMPN: AMP nucleosidase | AMP + H2O → Adenine + Alpha-D-Ribose 5-phosphate | cytosol | 3.2.2.4 | amn [b1982] | -
NTD7: 5'-nucleotidase (AMP) | AMP + H2O → Adenosine + Phosphate | cytosol | 3.1.3.5 | yrfG [b3399] or umpG [b2744] or yfdR [b2361] or umpH [b0675] | -
ADA: Adenosine deaminase | Adenosine + H2O + H+ → Inosine + Ammonium | cytosol | 3.5.4.4 | add [b1623] | -
ADNK1: Adenosine kinase | Adenosine + ATP → ADP + AMP + H+ | cytosol | 2.7.1.20, 2.7.1.74 | adk [b0474] | -
ADPRDP: ADPribose diphosphatase | ADPribose + H2O → AMP + 2 H+ + Alpha-D-Ribose 5-phosphate | cytosol | 3.6.1.13 | nudE [b3397] or nudF [b3034] | -
NNATr: Nicotinate-nucleotide adenylyltransferase | ATP + H+ + Nicotinate D-ribonucleotide ⇌ Deamino-NAD+ + Diphosphate | cytosol | 2.7.7.1, 2.7.7.18 | nadD [b0639] | -
NTPP6: Nucleoside triphosphate pyrophosphorylase (atp) | ATP + H2O → AMP + H+ + Diphosphate | cytosol | 3.6.1.8, 3.6.1.9 | mazG [b2781] or ycaO [b0905] | -
AP5AH: Ap5A hydrolase | P1,P5-Bis(5'-adenosyl) pentaphosphate + H2O → ADP + ATP + 2 H+ | cytosol | 3.6.1.61 | apaH [b0049] | -
ADNCYC: Adenylate cyclase | ATP → CAMP + Diphosphate | cytosol | 4.6.1.1 | cyaA [b3806] | -
PDE1: 3',5'-cyclic-nucleotide phosphodiesterase | CAMP + H2O → AMP + H+ | cytosol | 3.1.4.17, 3.1.4.53 | dosP [b1489] or cpdA [b3032] | -
NTP3: Nucleoside-triphosphatase (GTP) | GTP + H2O → GDP + H+ + Phosphate | cytosol | 3.6.1.15, 3.6.1.5, 3.6.5.1 | selB [b3590] or argK [b2918] or yjiA [b4352] or rsgA [b4161] or hypB [b2727] or yeiR [b2173] or hflX [b4173] | -
ADK3: Adentylate kinase (GTP) | AMP + GTP ⇌ ADP + GDP | cytosol | 2.7.4.10, 2.7.4.4 | adk [b0474] | -
NTP3pp: Nucleoside-triphosphatase (GTP) (periplasm) | GTP + H2O → GDP + H+ + Phosphate | periplasm | 3.6.1.15, 3.6.1.5, 3.6.5.1 | appA [b0980] | -
NTD8pp: 5'-nucleotidase (dGMP) | DGMP + H2O → Deoxyguanosine + Phosphate | periplasm | 3.1.3.5, 3.1.3.89 | aphA [b4055] or ushA [b0480] | -
RNDR4b: Ribonucleoside-diphosphate reductase (UDP) (glutaredoxin) | Glutaredoxin (reduced) + UDP → DUDP + Glutaredoxin (oxidized) + H2O | cytosol | - | (nrdF [b2676] and nrdE [b2675] and grxD [b1654]) or (grxA [b0849] and nrdF [b2676] and nrdE [b2675]) or (nrdF [b2676] and nrdE [b2675] and grxC [b3610]) or (nrdF [b2676] and nrdE [b2675] and grxB [b1064]) | -
RNDR1b: Ribonucleoside-diphosphate reductase (ADP) (glutaredoxin) | ADP + Glutaredoxin (reduced) → DADP + Glutaredoxin (oxidized) + H2O | cytosol | - | (grxA [b0849] and nrdF [b2676] and nrdE [b2675]) or (nrdF [b2676] and nrdE [b2675] and grxB [b1064]) or (nrdF [b2676] and nrdE [b2675] and grxC [b3610]) or (nrdF [b2676] and nrdE [b2675] and grxD [b1654]) | -
RNDR2b: Ribonucleoside-diphosphate reductase (GDP) (glutaredoxin) | GDP + Glutaredoxin (reduced) → DGDP + Glutaredoxin (oxidized) + H2O | cytosol | - | (nrdF [b2676] and nrdE [b2675] and grxD [b1654]) or (grxA [b0849] and nrdF [b2676] and nrdE [b2675]) or (nrdF [b2676] and nrdE [b2675] and grxB [b1064]) or (nrdF [b2676] and nrdE [b2675] and grxC [b3610]) | -
NDPK5: Nucleoside-diphosphate kinase (ATP:dGDP) | ATP + DGDP ⇌ ADP + DGTP | cytosol | 2.7.4.6 | adk [b0474] or ndk [b2518] | -
NTPP1: Nucleoside triphosphate pyrophosphorylase (dgtp) | DGTP + H2O → DGMP + H+ + Diphosphate | cytosol | 3.6.1.-, 3.6.1.19, 3.6.1.9 | mutT [b0099] or mazG [b2781] | -
DGK1: Deoxyguanylate kinase (dGMP:ATP) | ATP + DGMP ⇌ ADP + DGDP | cytosol | 2.7.4.12, 2.7.4.13, 2.7.4.8 | gmk [b3648] | -
NTD8: 5'-nucleotidase (dGMP) | DGMP + H2O → Deoxyguanosine + Phosphate | cytosol | 3.1.3.5, 3.1.3.89 | yrfG [b3399] or umpG [b2744] or yfbR [b2291] or yfdR [b2361] | -
NTPTP1: Nucleoside triphosphate tripolyhydrolase | DGTP + H2O → Deoxyguanosine + Inorganic triphosphate | cytosol | 3.1.5.1 | dgt [b0160] | -
GUACYC: Guanylate cyclase | GTP → 3',5'-Cyclic GMP + Diphosphate | cytosol | 4.6.1.1, 4.6.1.2 | - | -
PDE4: 3',5'-cyclic-nucleotide phosphodiesterase | 3',5'-Cyclic GMP + H2O → GMP + H+ | cytosol | 3.1.4.17, 3.1.4.35 | dosP [b1489] | -
23PDE2pp: 2',3'-cyclic-nucleotide phosphodiesterase (UMP) (periplasm) | 2',3'-Cyclic UMP + H2O → 3 UMP + H+ | periplasm | 3.1.4.16 | cpdB [b4213] | -
3NTD2pp: 3'-nucleotidase (UMP) (periplasm) | 3 UMP + H2O → Phosphate + Uridine | periplasm | 3.1.3.6 | cpdB [b4213] or phoA [b0383] | -
23PDE4pp: 2',3'-cyclic-nucleotide phosphodiesterase (CMP) (periplasm) | 2',3'-Cyclic CMP + H2O → 3 CMP + H+ | periplasm | 3.1.4.16 | cpdB [b4213] | -
3NTD4pp: 3'-nucleotidase (CMP) (periplasm) | 3 CMP + H2O → Cytidine + Phosphate | periplasm | 3.1.3.6 | phoA [b0383] or cpdB [b4213] or phoA [b0383] | -
23PDE9pp: 2',3'-cyclic-nucleotide phosphodiesterase (GMP) (periplasm) | 2',3'-Cyclic GMP + H2O → Guanosine 3 phosphate + H+ | periplasm | 3.1.4.16 | cpdB [b4213] | -
3NTD9pp: 3'-nucleotidase (GMP) (periplasm) | Guanosine 3 phosphate + H2O → Guanosine + Phosphate | periplasm | 3.1.3.6 | cpdB [b4213] or phoA [b0383] | -
ATPHs: ATP amine hydrolysis (spontaneous) | ATP + H2O + H+ → ITP + Ammonium | cytosol | 3.5.4.17, 3.5.4.18 | none (spontaneous) | -
ADK4: Adentylate kinase (ITP) | AMP + ITP ⇌ ADP + IDP | cytosol | - | adk [b0474] | -
NTPP9: Nucleoside triphosphate pyrophosphorylase (itp) | H2O + ITP → H+ + IMP + Diphosphate | cytosol | 3.6.1.-, 3.6.1.8, 3.6.1.9 | rdgB [b2954] | -
NTP10: Nucleoside-triphosphatase (ITP) | H2O + ITP → H+ + IDP + Phosphate | cytosol | 3.6.1, 3.6.1.5 | rsgA [b4161] or yjjX [b4394] | -
GTPHs: GTP amine hydrolysis (spontaneous) | GTP + H2O + H+ → Ammonium + XTP | cytosol | - | none (spontaneous) | -
NTPP11: Nucleoside triphosphate pyrophosphorylase (xtp) | H2O + XTP → H+ + Diphosphate + Xanthosine 5'-phosphate | cytosol | 3.6.1.-, 3.6.1.66 | rdgB [b2954] | -
NTP12: Nucleoside-triphosphatase (XTP) | H2O + XTP → H+ + Phosphate + XDP | cytosol | 3.6.1 | yjjX [b4394] | -
NTD10pp: 5'-nucleotidase (XMP) | H2O + Xanthosine 5'-phosphate → Phosphate + Xanthosine | periplasm | 3.1.3.5 | aphA [b4055] or ushA [b0480] | -
NTD1pp: 5'-nucleotidase (dUMP) | DUMP + H2O → Deoxyuridine + Phosphate | periplasm | 3.1.3.5, 3.1.3.89 | ushA [b0480] or aphA [b4055] | -
NTD2pp: 5'-nucleotidase (UMP) | H2O + UMP → Phosphate + Uridine | periplasm | 3.1.3.5 | ushA [b0480] or aphA [b4055] or phoA [b0383] | -
NTD3pp: 5'-nucleotidase (dCMP) | DCMP + H2O → Deoxycytidine + Phosphate | periplasm | 3.1.3.5, 3.1.3.89 | ushA [b0480] or aphA [b4055] | -
NTD4pp: 5'-nucleotidase (CMP) | CMP + H2O → Cytidine + Phosphate | periplasm | 3.1.3.5, 3.1.3.91 | aphA [b4055] or ushA [b0480] or phoA [b0383] | -
NTD5pp: 5'-nucleotidase (dTMP) | DTMP + H2O → Phosphate + Thymidine | periplasm | 3.1.3.35, 3.1.3.5, 3.1.3.89 | aphA [b4055] or ushA [b0480] | -
NTD6pp: 5'-nucleotidase (dAMP) | DAMP + H2O → Deoxyadenosine + Phosphate | periplasm | 3.1.3.5, 3.1.3.89 | ushA [b0480] or aphA [b4055] | -
NTD7pp: 5'-nucleotidase (AMP) | AMP + H2O → Adenosine + Phosphate | periplasm | 3.1.3.5 | aphA [b4055] or ushA [b0480] or phoA [b0383] | -
NTD9pp: 5'-nucleotidase (GMP) | GMP + H2O → Guanosine + Phosphate | periplasm | 3.1.3.5 | aphA [b4055] or ushA [b0480] or phoA [b0383] | -
NTD12pp: 5'-nucleotidase (dIMP) (periplasm) | DIMP C10H12N4O7P + H2O → Deoxyinosine + Phosphate | periplasm | - | ushA [b0480] or aphA [b4055] | -
23PDE7pp: 2',3'-cyclic-nucleotide phosphodiesterase (AMP) (periplasm) | 2',3'-Cyclic AMP + H2O → 3 AMP + H+ | periplasm | 3.1.4.16 | cpdB [b4213] | -
3NTD7pp: 3'-nucleotidase (AMP) (periplasm) | 3 AMP + H2O → Adenosine + Phosphate | periplasm | 3.1.3.6 | cpdB [b4213] or phoA [b0383] | -
RNDR2: Ribonucleoside-diphosphate reductase (GDP) | GDP + Reduced thioredoxin → DGDP + H2O + Oxidized thioredoxin | cytosol | 1.17.4.1 | (trxA [b3781] and nrdB [b2235] and nrdA [b2234]) or (trxC [b2582] and nrdB [b2235] and nrdA [b2234]) | -
NTD11pp: 5'-nucleotidase (IMP) | H2O + IMP → Inosine + Phosphate | periplasm | 3.1.3.5, 3.1.3.99 | ushA [b0480] or aphA [b4055] | -
DGUNC: Diguanylate cyclase | 2 GTP → Cyclic diguanosine monophosphate + 2 Diphosphate | cytosol | - | dgcT [b1025] or dgcP [b1794] or dgcM [b1341] or dgcZ [b1535] or dosC [b1490] | -
LDGUNPD: Linear diguanylate phosphodiesterase | 5-Phosphoguanylyl(3->5)guanosine + H2O → 2 GMP + H+ | cytosol | - | pdeR [b1285] | -
RNTR1c2: Ribonucleoside-triphosphate reductase (ATP) (flavodoxin) | ATP + 2 Flavodoxin reduced + 2 H+ → DATP + 2 Flavodoxin semi oxidized + H2O | cytosol | - | (fldA [b0684] and nrdD [b4238]) or (nrdD [b4238] and fpr [b3924] and fldA [b0684] and nrdG [b4237]) or (nrdD [b4238] and fpr [b3924] and fldB [b2895] and nrdG [b4237]) or (fldB [b2895] and nrdD [b4238]) | -
RNTR2c2: Ribonucleoside-triphosphate reductase (GTP) (flavodoxin) | 2 Flavodoxin reduced + GTP + 2 H+ → DGTP + 2 Flavodoxin semi oxidized + H2O | cytosol | - | (nrdD [b4238] and fpr [b3924] and fldA [b0684] and nrdG [b4237]) or (nrdD [b4238] and fpr [b3924] and fldB [b2895] and nrdG [b4237]) or (fldB [b2895] and nrdD [b4238]) or (fldA [b0684] and nrdD [b4238]) | -
AP4AS: Ap4A synthetase | 2 ATP + H+ → P1,P4-Bis(5'-adenosyl) tetraphosphate + Diphosphate | cytosol | 2.7.7 | lysU [b4129] | -
AP4AH: Ap4A hydrolase | P1,P4-Bis(5'-adenosyl) tetraphosphate + H2O → 2 ADP + 2 H+ | cytosol | 3.6.1.41 | apaH [b0049] | -
PYK2: Pyruvate kinase(2) | H+ + Phosphoenolpyruvate + UDP → Pyruvate + UTP | cytosol | 2.7.1.40 | pykA [b1854] | -
PYK3: Pyruvate kinase(3) | GDP + H+ + Phosphoenolpyruvate → GTP + Pyruvate | cytosol | 2.7.1.40 | pykA [b1854] | -